Protein export - Rhodococcus sp. WB9
KEGG pathway rhwb03060
Organism: Rhodococcus sp. WB9 (Prokaryotes > Bacteria > Actinomycetota > Rhodococcus)
The steps and any description are KEGG's general ones. This genome's genes are matched to them by orthology.
Class: Genetic Information Processing > Folding, sorting and degradation

## Genes
* secY (FND50_13255): (GenBank) preprotein translocase subunit SecY [K03076]
* secE (FND50_28065): (GenBank) preprotein translocase subunit SecE [K03073]
* secG (FND50_18000): (GenBank) preprotein translocase subunit SecG [K03075]
* secD (FND50_16715): (GenBank) protein translocase subunit SecD [K03072]
* secF (FND50_16720): (GenBank) protein translocase subunit SecF [K03074]
* yajC (FND50_16710): (GenBank) preprotein translocase subunit YajC [K03210]
* yidC (FND50_00635): (GenBank) membrane protein insertase YidC [K03217]
* secA (FND50_14190): (GenBank) preprotein translocase subunit SecA [K03070; EC 7.4.2.8]
* FND50_15205: signal recognition particle protein [K03106; EC 3.6.5.4]
* ffs (FND50_03190): (GenBank) signal recognition particle sRNA small type [K01983]
* ftsY (FND50_15185): (GenBank) signal recognition particle-docking protein FtsY [K03110]
* FND50_23565: ArsA family ATPase [K01551; EC 7.3.2.7, 7.3.-.-]
* arsA (FND50_34620): (GenBank) arsenical pump-driving ATPase [K01551; EC 7.3.2.7, 7.3.-.-]
* FND50_22150: Sec-independent protein translocase subunit TatA [K03116]
* FND50_28235: Sec-independent protein translocase subunit TatA [K03116]
* tatB (FND50_12315): (GenBank) Sec-independent protein translocase subunit TatB [K03117]
* tatC (FND50_22145): (GenBank) twin-arginine translocase subunit TatC [K03118]
* lepB (FND50_15255): (GenBank) signal peptidase I [K03100; EC 3.4.21.89]
* FND50_23340: signal peptidase II [K03101; EC 3.4.23.36]
